54005.7 (emmamglass/ProbioticsAndWomensHealth): genome-scale metabolic model of Peptoniphilus harei
File 54005.7.sbml in the GitHub repository emmamglass/ProbioticsAndWomensHealth.

The model has 804 reactions, 853 metabolites and 505 genes. Metabolites by compartment: cytosol 802, extracellular 51.
The model file names no subsystems; reactions are grouped by the subsystem or pathway that their identifiers have in BiGG, VMH, KEGG or MetaCyc, so a group may be only a fragment of its pathway.

Subsystems (reactions, genes):
- Reactions with no subsystem: 90, 76
- Purine metabolism: 67, 66
- Pyrimidine metabolism: 63, 46
- Exchange and demand reactions: 52, 0
- Transport: 45, 0
- Arginine and proline metabolism: 20, 22
- Cysteine and methionine metabolism: 20, 25
- Glycine, serine and threonine metabolism: 18, 20
- Porphyrin and chlorophyll metabolism: 16, 20
- One carbon pool by folate: 15, 11
- Terpenoid backbone biosynthesis: 15, 10
- Nicotinate and nicotinamide metabolism: 15, 17
- Alanine, aspartate and glutamate metabolism: 14, 19
- Glycolysis / Gluconeogenesis: 14, 16
- Folate biosynthesis: 13, 12
- Glycerophospholipid metabolism: 12, 12
- Fatty acid biosynthesis: 11, 5
- Pentose phosphate pathway: 11, 11
- Valine, leucine and isoleucine degradation: 10, 5
- Phenylalanine, tyrosine and tryptophan biosynthesis: 10, 11
- Glyoxylate and dicarboxylate metabolism: 9, 13
- Phenylalanine metabolism: 9, 15
- Pantothenate and CoA biosynthesis: 9, 7
- Riboflavin metabolism: 9, 7
- Drug metabolism - other enzymes: 8, 9
- Peptidoglycan biosynthesis: 8, 10
- Histidine metabolism: 7, 9
- Lysine biosynthesis: 7, 8
- Methane metabolism: 7, 6
- Propanoate metabolism: 7, 8
- Pyruvate metabolism: 7, 10
- Fatty Acid Degradation: 7, 9
- Fatty acid elongation: 7, 2
- Amino sugar and nucleotide sugar metabolism: 7, 5
- Butanoate metabolism: 7, 5
- Glutathione metabolism: 6, 6
- Biotin metabolism: 6, 6
- Benzoate degradation: 5, 4
- Selenocompound metabolism: 5, 15
- Glycerolipid metabolism: 5, 10
- Galactose metabolism: 5, 2
- Vitamin B6 metabolism: 5, 2
- Pentose and glucuronate interconversions: 4, 3
- Tryptophan metabolism: 4, 5
- Fructose and mannose metabolism: 4, 5
- D-Glutamine and D-glutamate metabolism: 4, 6
- beta-Alanine metabolism: 4, 4
- Thiamine metabolism: 4, 5
- Nitrogen metabolism: 3, 7
- Styrene degradation: 3, 5
- fatty acid beta-oxidation II (peroxisome): 3, 5
- Citrate cycle (TCA cycle): 3, 6
- Limonene and pinene degradation: 3, 2
- Nitrotoluene degradation: 3, 1
- Chloroalkane and chloroalkene degradation: 3, 2
- Taurine and hypotaurine metabolism: 3, 4
- Sulfur metabolism: 2, 3
- Ubiquinone and other terpenoid-quinone biosynthesis: 2, 7
- Aminoacyl-tRNA biosynthesis: 2, 4
- D-Alanine metabolism: 2, 3
- Butirosin and neomycin biosynthesis: 2, 3
- Aminobenzoate degradation: 2, 3
- Lipopolysaccharide biosynthesis: 2, 2
- Carbon fixation in photosynthetic organisms: 2, 2
- Arachidonic acid metabolism: 2, 1
- Inositol phosphate metabolism: 2, 1
- pyoverdine I biosynthesis: 2, 0
- superpathway of seleno-compound metabolism: 1, 2
- Biosynthesis of unsaturated fatty acids: 1, 3
- Xylene degradation: 1, 1
- S-methyl-5'-thioadenosine degradation III: 1, 1
- glycerol degradation V: 1, 1
- lactose degradation II: 1, 1
- Sphingolipid metabolism: 1, 1
- citrate lyase activation: 1, 3
- Geraniol degradation: 1, 1
- unsaturated, even numbered fatty acid beta-oxidation: 1, 1
- Polyketide sugar unit biosynthesis: 1, 1
- molybdenum cofactor biosynthesis: 1, 2
- enterobacterial common antigen biosynthesis: 1, 1
- Ether lipid metabolism: 1, 1
- Lysine degradation: 1, 1
- Cyanoamino acid metabolism: 1, 1
- Biosynthesis of ansamycins: 1, 1
- Streptomycin biosynthesis: 1, 1
- Ascorbate and aldarate metabolism: 1, 1
- Phenylpropanoid biosynthesis: 1, 1
- beta-alanine biosynthesis II: 1, 1
- acetyl-CoA fermentation to butanoate II: 1, 1
- Starch and sucrose metabolism: 1, 1
- glycolate degradation II: 1, 0
- orthanilate degradation: 1, 0
- Monoterpenoid biosynthesis: 1, 0
- Bisphenol degradation: 1, 0
- oxalate degradation I: 1, 0
- nitrogen fixation II (flavodoxin): 1, 0
- rubber biosynthesis: 1, 0
- nitrate reduction V (assimilatory): 1, 0
- iron reduction and absorption: 1, 0
- 4-aminophenol degradation: 1, 0
- nitrate reduction I (denitrification): 1, 0
- nitrate reduction II (assimilatory): 1, 0
- L-lysine degradation IX: 1, 0
- L-leucine degradation I: 1, 0
- suberin monomers biosynthesis: 1, 0
- fatty acid biosynthesis (plant mitochondria): 1, 0
- toluene degradation IV (aerobic) (via catechol): 1, 0
- L-isoleucine biosynthesis V: 1, 0
- L-methionine biosynthesis IV (archaea): 1, 0
- superpathway of fatty acid biosynthesis initiation (E. coli): 1, 0
- nitrite-dependent anaerobic methane oxidation: 1, 0
- oleoresin monoterpene volatiles biosynthesis: 1, 0
- 2-amino-3-carboxymuconate semialdehyde degradation to glutaryl-CoA: 1, 0
- Tyrosine metabolism: 1, 0
- L-lysine biosynthesis I: 1, 0
- L-lysine degradation XI (mammalian): 1, 0
- poly(ribitol phosphate) wall teichoic acid biosynthesis I (B. subtilis): 1, 0
- Carbon fixation pathways in prokaryotes: 1, 0

Biomass reaction Biomass Reaction: 0.4 Protein biosynthesis + 0.15 RNA transcription + 0.05 DNA replication + 0.05 Lipid + 0.2 Cell Wall polymer + 0.2 Cofactor Pool + 20 H2O + 20 ATP => Biomass + 20 ADP + 20 Phosphate